L_lactis_3A (DriesClose/Validation-PaRMMoSaHN): allantoin degradation to ureidoglycolate I (urea producing)
Organism: an organism or community that the file does not name
3 reactions and 1 gene.

- H2O + Allantoin => Allantoate in the cytosol. Allantoin amidohydrolase (EC 3.5.2.5), encoded by EABAIN_05725.
- H2O + (R)-Allantoin => Allantoate in the cytosol. Allantoin amidohydrolase (EC 3.5.2.5), encoded by EABAIN_05725.
- H2O + (S)-(+)-allantoin => Allantoate in the cytosol. (S)(+)-Allantoin amidohydrolase (EC 3.5.2.5), encoded by EABAIN_05725.